A KEGG organism pathway
Organism: Burkholderia plantarii PG1 (Prokaryotes > Bacteria > Betaproteobacteria > Burkholderia)
The steps and any description are KEGG's general ones. This genome's genes are matched to them by orthology.

Reaction sequence 1:
1. L-Methionine => S-Adenosyl-L-methionine. Orthophosphate + Diphosphate + S-Adenosyl-L-methionine <=> ATP + L-Methionine + H2O (R00177, EC 2.5.1.6). Catalysed by S-adenosylmethionine synthetase: BGL_1c35540.
2. S-Adenosyl-L-methionine => S-Adenosyl-L-homocysteine. S-Adenosyl-L-methionine + DNA cytosine <=> S-Adenosyl-L-homocysteine + 5-Methylcytosine in DNA (R04858, EC 2.1.1.37). Catalysed by DNA (cytosine-5)-methyltransferase 1: BGL_1c13260.
3. S-Adenosyl-L-homocysteine => L-Homocysteine. S-Adenosyl-L-homocysteine + H2O <=> Adenosine + L-Homocysteine (R00192, EC 3.13.2.1). Catalysed by adenosylhomocysteinase: ahcY (BGL_1c01750).
4. L-Serine + L-Homocysteine => L-Cystathionine. L-Serine + L-Homocysteine <=> L-Cystathionine + H2O (R01290, EC 4.2.1.22). Catalysed by cystathionine beta-synthase: cysB (BGL_2c03850).

Reaction sequence 2 (genes listed for only part of it):
1. L-Aspartate => 4-Phospho-L-aspartate. ATP + L-Aspartate <=> ADP + 4-Phospho-L-aspartate (R00480, EC 2.7.2.4). Catalysed by aspartate kinase: lysC (BGL_1c25350).
2. 4-Phospho-L-aspartate => L-Aspartate 4-semialdehyde. L-Aspartate 4-semialdehyde + Orthophosphate + NADP+ <=> 4-Phospho-L-aspartate + NADPH + H+ (R02291, EC 1.2.1.11). Catalysed by aspartate-semialdehyde dehydrogenase: asd (BGL_2c18060).
3. L-Aspartate 4-semialdehyde <=> L-Homoserine. L-Homoserine + NAD+ <=> L-Aspartate 4-semialdehyde + NADH + H+ (R01773, EC 1.1.1.3). Catalysed by homoserine dehydrogenase: hom (BGL_1c22790), BGL_2c03160. Alternatively: L-Homoserine + NADP+ <=> L-Aspartate 4-semialdehyde + NADPH + H+ (R01775, EC 1.1.1.3). Catalysed by homoserine dehydrogenase: hom, BGL_2c03160.
4. L-Homoserine <=> O-Succinyl-L-homoserine. Succinyl-CoA + L-Homoserine <=> CoA + O-Succinyl-L-homoserine (R01777, EC 2.3.1.46). Catalysed by homoserine O-acetyltransferase/O-succinyltransferase: BGL_1c35700, BGL_2c15140; homoserine O-succinyltransferase/O-acetyltransferase: metA (BGL_2c20380).
5. O-Succinyl-L-homoserine => L-Cystathionine. Reaction R03260. No gene is listed for this step.
6. From the product of step 3: L-Homoserine => O-Phospho-L-homoserine. Reaction R01771. No gene is listed for this step.
7. O-Phospho-L-homoserine => L-Cystathionine. Reaction R13363. No gene is listed for this step.
8. L-Cystathionine => L-Homocysteine. L-Cystathionine + H2O <=> L-Homocysteine + Ammonia + Pyruvate (R01286, EC 4.4.1.13). Catalysed by cysteine-S-conjugate beta-lyase: metC (BGL_1c21750).
9. L-Homocysteine => L-Methionine. 5-Methyltetrahydrofolate + L-Homocysteine <=> Tetrahydrofolate + L-Methionine (R00946, EC 2.1.1.13). Catalysed by 5-methyltetrahydrofolate--homocysteine methyltransferase: metH1 (BGL_1c34080), metH2 (BGL_1c34090). Alternatively: 5-Methyltetrahydropteroyltri-L-glutamate + L-Homocysteine <=> Tetrahydropteroyltri-L-glutamate + L-Methionine (R04405, EC 2.1.1.14). Catalysed by 5-methyltetrahydropteroyltriglutamate--homocysteine methyltransferase: BGL_2c03310.

Further reactions:
* S-Adenosylmethioninamine => 5'-Methylthioadenosine. S-Adenosylmethioninamine + Putrescine <=> 5'-Methylthioadenosine + Spermidine (R01920, EC 2.5.1.16). Catalysed by spermidine synthase: speE (BGL_1c05190), BGL_1c19390.
* 5'-Methylthioadenosine => 5-Methylthio-D-ribose. 5'-Methylthioadenosine + H2O <=> Adenine + 5-Methylthio-D-ribose (R01401, EC 3.2.2.9). Catalysed by adenosylhomocysteine nucleosidase: BGL_1c15420.
* 5'-Methylthioadenosine => S-Methyl-5-thio-D-ribose 1-phosphate. 5'-Methylthioadenosine + Orthophosphate <=> Adenine + S-Methyl-5-thio-D-ribose 1-phosphate (R01402, EC 2.4.2.28). Catalysed by purine-nucleoside/S-methyl-5'-thioadenosine phosphorylase / adenosine deaminase: BGL_1c22200.
* 4-Methylthio-2-oxobutanoic acid => L-Methionine. 4-Methylthio-2-oxobutanoic acid + L-Glutamate <=> L-Methionine + 2-Oxoglutarate (R07396, EC 2.6.1.57). Catalysed by aromatic-amino-acid transaminase: tyrB (BGL_2c12810).
* S-Adenosyl-L-homocysteine => S-Ribosyl-L-homocysteine. S-Adenosyl-L-homocysteine + H2O <=> S-Ribosyl-L-homocysteine + Adenine (R00194, EC 3.2.2.9). Catalysed by adenosylhomocysteine nucleosidase: BGL_1c15420.
* L-Serine <=> O-Acetyl-L-serine. L-Serine + Acetyl-CoA <=> O-Acetyl-L-serine + CoA (R00586, EC 2.3.1.30). Catalysed by serine O-acetyltransferase: cysE (BGL_1c25440), BGL_2c00740.
* L-Methionine => Methanethiol. L-Methionine + H2O <=> Methanethiol + Ammonia + 2-Oxobutanoate (R00654, EC 4.4.1.11). Catalysed by methionine-gamma-lyase: BGL_2c26560.
* Methanethiol => L-Methionine. O-Acetyl-L-homoserine + Methanethiol <=> L-Methionine + Acetate (R00651, EC 2.5.1.49). Catalysed by O-acetylhomoserine (thiol)-lyase: BGL_2c20330.
* S-Adenosyl-L-methionine => N-Acyl-L-homoserine lactone + 5'-Methylthioadenosine. Acyl-[acyl-carrier protein] + S-Adenosyl-L-methionine <=> Acyl-carrier protein + 5'-Methylthioadenosine + N-Acyl-L-homoserine lactone (R08940, EC 2.3.1.184). Catalysed by acyl homoserine lactone synthase: bpsI (BGL_1c07910), lasI (BGL_2c03980), rhL (BGL_2c09850).
* L-Homoserine => O-Acetyl-L-homoserine. Acetyl-CoA + L-Homoserine <=> CoA + O-Acetyl-L-homoserine (R01776, EC 2.3.1.31). Catalysed by homoserine O-acetyltransferase/O-succinyltransferase: BGL_1c35700, BGL_2c15140; homoserine O-succinyltransferase/O-acetyltransferase: metA.
* O-Acetyl-L-homoserine => L-Homocysteine. O-Acetyl-L-homoserine + Hydrogen sulfide <=> L-Homocysteine + Acetate (R01287, EC 2.5.1.49). Catalysed by O-acetylhomoserine (thiol)-lyase: BGL_2c20330.
* O-Acetyl-L-homoserine => L-Homocysteine. O-Acetyl-L-homoserine + Thiosulfate + Thioredoxin + H+ <=> L-Homocysteine + Sulfite + Thioredoxin disulfide + Acetate (R02026). Catalysed by O-acetylhomoserine (thiol)-lyase: BGL_2c20330.
* 2-Oxobutanoate <=> (S)-2-Aminobutanoate. (S)-2-Aminobutanoate + 2-Oxoglutarate <=> 2-Oxobutanoate + L-Glutamate (R10991, EC 2.6.1.42). Catalysed by branched-chain amino acid aminotransferase: ilvE (BGL_1c15820), ilvE1 (BGL_2c02500), BGL_2c03810, ilvE2 (BGL_2c07560).
* (S)-2-Aminobutanoate => gamma-L-Glutamyl-L-2-aminobutyrate. ATP + L-Glutamate + (S)-2-Aminobutanoate <=> ADP + Orthophosphate + gamma-L-Glutamyl-L-2-aminobutyrate (R10993, EC 6.3.2.2). Catalysed by glutamate---cysteine ligase: BGL_1c33620, gshA (BGL_1c36160).
* O-Succinyl-L-homoserine => L-Homocysteine. O-Succinyl-L-homoserine + Hydrogen sulfide <=> L-Homocysteine + Succinate (R01288, EC 2.5.1.-). Catalysed by O-succinylhomoserine sulfhydrylase: metZ (BGL_2c17940).
* L-Cysteine <=> Pyruvate. L-Cysteine + H2O <=> Hydrogen sulfide + Pyruvate + Ammonia (R00782, EC 4.4.1.13). Catalysed by cysteine-S-conjugate beta-lyase: metC.
* 3-Sulfino-L-alanine <=> L-Alanine + Sulfur dioxide (R00863, EC 4.1.1.12). Catalysed by aspartate 4-decarboxylase: BGL_1c10730.
* Mercaptopyruvate => 3-Mercaptolactate. 3-Mercaptolactate + NAD+ <=> Mercaptopyruvate + NADH + H+ (R03104, EC 1.1.1.27). Catalysed by L-lactate dehydrogenase: BGL_2c26370.
* Mercaptopyruvate => Pyruvate. Mercaptopyruvate + Thioredoxin <=> Hydrogen sulfide + Pyruvate + Thioredoxin disulfide (R03105, EC 2.8.1.2). Catalysed by thiosulfate/3-mercaptopyruvate sulfurtransferase: BGL_2c21490.
* L-Cysteate => HSO3- + Pyruvate. L-Cysteate + H2O <=> Pyruvate + HSO3- + Ammonia (R07634, EC 4.4.1.25). Catalysed by L-cysteate sulfo-lyase: BGL_2c08150.
* L-Cysteine <=> D-Cysteine (R00903, EC 5.1.1.10). Catalysed by amino-acid racemase: BGL_1c26470.
* L-Cystine => Thiocysteine. L-Cystine + H2O <=> Pyruvate + Ammonia + Thiocysteine (R02408, EC 4.4.1.13). Catalysed by cysteine-S-conjugate beta-lyase: metC.
* L-Serine => Dehydroalanine. L-Serine <=> Dehydroalanine + H2O (R00590, EC 4.3.1.17). Catalysed by L-serine dehydratase: BGL_1c00950, sdaA (BGL_2c06390).
* O-Phospho-L-serine <=> 3-Phosphonooxypyruvate. O-Phospho-L-serine + 2-Oxoglutarate <=> 3-Phosphonooxypyruvate + L-Glutamate (R04173, EC 2.6.1.52). Catalysed by phosphoserine aminotransferase: serC (BGL_1c09100), BGL_2c03110.
* 3-Phosphonooxypyruvate <=> 3-Phospho-D-glycerate. 3-Phospho-D-glycerate + NAD+ <=> 3-Phosphonooxypyruvate + NADH + H+ (R01513, EC 1.1.1.95). Catalysed by D-3-phosphoglycerate dehydrogenase / 2-oxoglutarate reductase: BGL_1c01070, BGL_1c36030, BGL_2c15040.
* 1-Aminocyclopropane-1-carboxylate => 2-Oxobutanoate. 1-Aminocyclopropane-1-carboxylate + H2O <=> 2-Oxobutanoate + Ammonia (R00997, EC 3.5.99.7). Catalysed by 1-aminocyclopropane-1-carboxylate deaminase: BGL_2c11370.
* O-Acetyl-L-serine => S-Sulfo-L-cysteine. O-Acetyl-L-serine + Thiosulfate <=> S-Sulfo-L-cysteine + Acetate (R03132, EC 2.5.1.144). Catalysed by S-sulfo-L-cysteine synthase (O-acetyl-L-serine-dependent): cysM (BGL_1c09230).
* L-Methionine S-oxide => L-Methionine. L-Methionine + Thioredoxin disulfide + H2O <=> L-Methionine S-oxide + Thioredoxin (R02025, EC 1.8.4.14). Catalysed by L-methionine (R)-S-oxide reductase: BGL_1c10150.
* (2R)-3-Sulfolactate <=> 3-Sulfopyruvate. (2R)-3-Sulfolactate + NAD+ <=> 3-Sulfopyruvate + NADH + H+ (R07136, EC 1.1.1.37). Catalysed by malate dehydrogenase: mdh (BGL_2c18220).
* D-Cysteate + H2O <=> Pyruvate + HSO3- + Ammonia (R13759). Catalysed by L-cysteate sulfo-lyase: BGL_2c08150.

The pathway described above: Cysteine and methionine metabolism - Burkholderia plantarii PG1
KEGG pathway bgp00270
Class: Metabolism > Amino acid metabolism

Cysteine and methionine are sulfur-containing amino acids. Cysteine is synthesized from serine through different pathways in different organism groups. In bacteria and plants, cysteine is converted from serine (via acetylserine) by transfer of hydrogen sulfide. In animals, methionine-derived homocysteine is used as sulfur source and its condensation product with serine (cystathionine) is converted to cysteine. Cysteine is metabolized to pyruvate in multiple routes. Methionine is an essential amino acid, which animals cannot synthesize. In bacteria and plants, methionine is synthesized from aspartate. S-Adenosylmethionine (SAM), synthesized from methionine and ATP, is a methyl group donor in many important transfer reactions including DNA methylation for regulation of gene expression. SAM may also be used to regenerate methionine in the methionine salvage pathway.

Modules complete in this genome:
* Methionine degradation (M00035)
